De Novo Triacylglycerol Biosynthesis TG(20:0/a-17:0/18:0) (SMP0033990, PW034892)

Organism: Homo sapiens
Category: Metabolite Pathway / Metabolic

Reactions and transport:
1. NADH + Dihydroxyacetone phosphate + Hydrogen Ion => NAD + Glycerol 3-phosphate; enzyme: Glycerol-3-phosphate dehydrogenase [NAD(+)], cytoplasmic (GPD1)
2. Eicosanoyl-CoA + Glycerol 3-phosphate => Coenzyme A + LPA(20:0/0:0); enzyme: Glycerol-3-phosphate acyltransferase 1, mitochondrial (GPAM)
3. Anteisoheptadecanoyl-CoA + LPA(20:0/0:0) => Coenzyme A + PA(20:0/a-17:0); enzyme: 1-acyl-sn-glycerol-3-phosphate acyltransferase alpha (AGPAT1)
4. Water + PA(20:0/a-17:0) => DG(20:0/a-17:0/0:0) + Phosphate; enzyme: Phosphatidate phosphatase LPIN1 (LPIN1)
5. Stearoyl-CoA + DG(20:0/a-17:0/0:0) => Coenzyme A + TG(20:0/a-17:0/18:0); enzyme: Diacylglycerol O-acyltransferase 1 (DGAT1)

Linked pathways:
Glycolysis via Dihydroxyacetone phosphate

Proteins:
Glycerol-3-phosphate acyltransferase 1, mitochondrial (GPAM, Q9HCL2); Glycerol-3-phosphate dehydrogenase [NAD(+)], cytoplasmic (GPD1, P21695); 1-acyl-sn-glycerol-3-phosphate acyltransferase alpha (AGPAT1, Q99943); Diacylglycerol O-acyltransferase 1 (DGAT1, O75907); Phosphatidate phosphatase LPIN1 (LPIN1, Q14693)

Metabolites:
Anteisoheptadecanoyl-CoA; Coenzyme A; DG(20:0/a-17:0/0:0); Dihydroxyacetone phosphate; Eicosanoyl-CoA; Glycerol 3-phosphate; Hydrogen Ion; LPA(20:0/0:0); NAD; NADH; PA(20:0/a-17:0); Phosphate; Stearoyl-CoA; TG(20:0/a-17:0/18:0); Water

Summary:
A triglyceride (TG, triacylglycerol, TAG, or triacylglyceride) is an ester derived from glycerol and three fatty acids. Triglycerides are the main constituents of body fat in humans and other animals, as well as vegetable fat. They are also present in the blood to enable the bidirectional transference of adipose fat and blood glucose from the liver, and are a major component of human skin oils. (Wikipedia) De novo biosynthesis of triglycerides is also known as the phosphatidic acid pathway, and it is mainly associated with the liver and adipose tissue. All membrane-localized enzymes are coloured dark green in the image. First, dihydroxyacetone phosphate (or glycerone phosphate) from glycolysis is used by the cytosolic enzyme glycerol-3-phosphate dehydrogenase [NAD(+)] to synthesize sn-glycerol 3-phosphate. Second, the mitochondrial outer membrane enzyme glycerol-3-phosphate acyltransferase esterifies an acyl-group to the sn-1 position of sn-glycerol 3-phosphate to form 1-acyl-sn-glycerol 3-phosphate (lysophosphatidic acid or LPA). The next three steps are localized to the endoplasmic reticulum membrane. The enzyme 1-acyl-sn-glycerol-3-phosphate acyltransferase converts LPA into phosphatidic acid (1,2-diacyl-sn-glycerol 3-phosphate) by esterifying an acyl-group to the sn-2 position of the glycerol backbone. Next, magnesium-dependent phosphatidate phosphatase catalyzes the conversion of phosphatidic acid into diacylglycerol. Last, the enzyme diacylglycerol O-acyltransferase synthesizes triacylglycerol from diacylglycerol and a fatty acyl-CoA.

References:
PMID 18238778, PMID 21873652, PMID 16214399, PMID 8944226, PMID 24549054, PMID 7772607, PMID 14702039, PMID 17974005